Phenylobacterium-zucineum (paromita98/RECONSTRUCTION-OF-GENOME-SCALE-METABOLIC-MODEL): TRPSYN-PWY2
Organism: Phenylobacterium zucineum
8 reactions and 8 genes.

- NH3 + Chorismate → Pyruvate + H+ + H2O + Anthranilate in the cytosol. chorismate pyruvate-lyase (amino-accepting; anthranilate-forming) (EC 4.1.3.27), encoded by NC_011144_1_1965774_1967207 and NC_011144_1_1968501_1969076.
- PRPP + Anthranilate → H+ + PPi + N-5-phosphoribosyl-anthranilate in the cytosol. N-(5-Phospho-D-ribosyl)anthranilate:pyrophosphate phosphoribosyl-transferase (EC 2.4.2.18), encoded by NC_011144_1_1969123_1970103.
- N-5-phosphoribosyl-anthranilate ⇌ 1-(2-carboxyphenylamino)-1-deoxyribulose 5-phosphate in the cytosol. N-(5-Phospho-beta-D-ribosyl)anthranilate ketol-isomerase (EC 5.3.1.24), encoded by NC_011144_1_187276_187905.
- H+ + 1-(2-carboxyphenylamino)-1-deoxyribulose 5-phosphate → CO2 + H2O + Indoleglycerol phosphate in the cytosol. 1-(2-Carboxyphenylamino)-1-deoxy-D-ribulose-5-phosphate carboxy-lyase(cyclizing) (EC 4.1.1.48), encoded by NC_011144_1_1970109_1970879.
- Indoleglycerol phosphate ⇌ indol + Glyceraldehyde3-phosphate in the cytosol. (1S,2R)-1-C-(indol-3-yl)glycerol 3-phosphate D-glyceraldehyde-3-phosphate-lyase (EC 4.2.1.20), encoded by NC_011144_1_187940_189136 and NC_011144_1_189148_189951.
- L-Serine + indol → H2O + L-Tryptophan in the cytosol. L-serine hydro-lyase (adding indole; L-tryptophan-forming) (EC 4.2.1.20), encoded by NC_011144_1_187943_189139 and NC_011144_1_189148_189951.
- L-Serine + Indoleglycerol phosphate → H2O + L-Tryptophan + Glyceraldehyde3-phosphate in the cytosol. L-serine hydro-lyase [adding 1-C-(indol-3-yl)glycerol 3-phosphate; L-tryptophan and glyceraldehyde-3-phosphate-forming] (EC 4.2.1.20), encoded by NC_011144_1_187940_189136 and NC_011144_1_189148_189951.
- L-Glutamine + Chorismate → Pyruvate + H+ + L-Glutamate + Anthranilate in the cytosol. Chorismate pyruvate-lyase (amino-accepting) (EC 4.1.3.27), encoded by NC_011144_1_1965774_1967207 and NC_011144_1_1968501_1969076.